Cardiolipin Biosynthesis CL(i-12:0/a-21:0/i-19:0/18:2(9Z,11Z))[rac] (PW375915)

Organism: Homo sapiens
Category: Metabolic

Summary
Cardiolipin (CL) is an important component of the inner mitochondrial membrane where it constitutes about 20% of the total lipid composition. It is essential for the optimal function of numerous enzymes that are involved in mitochondrial energy metabolism (Wikipedia). Cardiolipin biosynthesis occurs mainly in the mitochondria, but there also exists an alternative synthesis route for CDP-diacylglycerol that takes place in the endoplasmic reticulum. This second route may supplement this pathway. All membrane-localized enzymes are coloured dark green in the image. First, dihydroxyacetone phosphate (or glycerone phosphate) from glycolysis is used by the cytosolic enzyme glycerol-3-phosphate dehydrogenase [NAD(+)] to synthesize sn-glycerol 3-phosphate. Second, the mitochondrial outer membrane enzyme glycerol-3-phosphate acyltransferase esterifies an acyl-group to the sn-1 position of sn-glycerol 3-phosphate to form 1-acyl-sn-glycerol 3-phosphate (lysophosphatidic acid or LPA). Third, the enzyme 1-acyl-sn-glycerol-3-phosphate acyltransferase converts LPA into phosphatidic acid (PA or 1,2-diacyl-sn-glycerol 3-phosphate) by esterifying an acyl-group to the sn-2 position of the glycerol backbone. PA is then transferred to the inner mitochondrial membrane to continue cardiolipin synthesis. Fourth, magnesium-dependent phosphatidate cytidylyltransferase catalyzes the conversion of PA into CDP-diacylglycerol. Fifth, CDP-diacylglycerol--glycerol-3-phosphate 3-phosphatidyltransferase synthesizes phosphatidylglycerophosphate (PGP). Sixth, phosphatidylglycerophosphatase and protein-tyrosine phosphatase dephosphorylates PGP to form phosphatidylglycerol (PG). Last, cardiolipin synthase catalyzes the synthesis of cardiolipin by transferring a phosphatidyl group from a second CDP-diacylglycerol to PG. It requires a divalent metal cation cofactor.

Reactions among these elements
1. Dihydroxyacetone phosphate + NADH => Glycerol 3-phosphate + NAD; catalyst: Glycerol-3-phosphate dehydrogenase [NAD(+)], cytoplasmic (GPD1)
2. Isododecanoyl-CoA + Glycerol 3-phosphate => Coenzyme A + LysoPA(i-12:0/0:0); catalyst: Glycerol-3-phosphate acyltransferase (GPAM)
3. LysoPA(i-12:0/0:0) + Anteisoheneicosanoyl-CoA => PA(i-12:0/a-21:0) + Coenzyme A; catalyst: 1-Acyl-sn-glycerol-3-phosphate acyltransferase epsilon (AGPAT5)
4. Cytidine triphosphate + PA(i-12:0/a-21:0) => Pyrophosphate + CDP-DG(i-12:0/a-21:0); catalyst: Phosphatidate cytidylyltransferase 2 (CDS2)
5. CDP-DG(i-12:0/a-21:0) + Glycerol 3-phosphate => PGP(i-12:0/a-21:0) + Cytidine monophosphate; catalyst: CDP-diacylglycerol--glycerol-3-phosphate 3-phosphatidyltransferase, mitochondrial (PGS1)

Proteins
Glycerol-3-phosphate dehydrogenase [NAD(+)], cytoplasmic (GPD1, P21695); 1-Acyl-sn-glycerol-3-phosphate acyltransferase epsilon (AGPAT5, Q9NUQ2); Phosphatidate cytidylyltransferase 2 (CDS2, O95674); CDP-diacylglycerol--glycerol-3-phosphate 3-phosphatidyltransferase, mitochondrial (PGS1, Q32NB8); Phosphatidylglycerophosphatase and protein-tyrosine phosphatase 1 (PTPMT1, Q8WUK0); Cardiolipin synthase (CRLS1, Q9UJA2); Glycerol-3-phosphate acyltransferase

Genes in the diagram
GPAM

Metabolites
Anteisoheneicosanoyl-CoA; CDP-DG(i-12:0/a-21:0); CDP-DG(i-19:0/18:2(9Z,11Z)); Coenzyme A; Cytidine monophosphate; Cytidine triphosphate; Dihydroxyacetone phosphate; Glycerol 3-phosphate; Hydrogen Ion; Isododecanoyl-CoA; LysoPA(i-12:0/0:0); NAD; NADH; PA(i-12:0/a-21:0); PG(16:0/16:0); PGP(i-12:0/a-21:0); Phosphate; Pyrophosphate; Water

References
PMID 16678169, PMID 21173190, PMID 22409430, PMID 18238778